ARGININE AND PROLINE METABOLISM in an organism or community that the file does not name
Subsystem of reduced_model_S27 (LewisLabUCSD/iCHO3K), a genome-scale metabolic model of an organism or community that the file does not name. It holds 28 reactions and 30 genes.

reaction | equation | compartment | EC | gene rule | PMID
ADMDC: adenosylmethionine decarboxylase | H+ + s-adenosyl-l-methionine → s-adenosylmethioninamine + co2 | cytosol | 4.1.1.50 | Amd1 or LOC100769515 | -
GAUGE-R10107 | l-argininium(1+) + H+ + NADH + o2 ⇌ h2o + NAD+ + n-(omega)-hydroxyarginine | cytosol | - | - | -
HMR_4422: L-Ornithine Carboxy-Lyase (Putrescine-Forming) | H+ + ornithine → co2 + putrescine | extracellular space | - | Odc1 | -
MTAP: 5'-methylthioadenosine phosphorylase | phosphate + 5-methylthioadenosine → 5-methylthio-5-deoxy-d-ribose 1-phosphate + adenine | cytosol | 2.4.2.28 | Mtap | -
MTRI: 5-methylthioribose-1-phosphate isomerase | 5-methylthio-5-deoxy-d-ribose 1-phosphate ⇌ 5-methylthio-5-deoxy-d-ribulose 1-phosphate | cytosol | 5.3.1.23 | Mri1 | -
MDRPD: 5-Methylthio-5-deoxy-D-ribulose 1-phosphate dehydratase | 5-methylthio-5-deoxy-d-ribulose 1-phosphate → h2o + 2,3-diketo-5-methylthio-1-phosphopentane | cytosol | 4.2.1.109 | Apip | -
ENOPH: Enolase-phosphatase E1 | h2o + 2,3-diketo-5-methylthio-1-phosphopentane → H+ + 1,2-dihydroxy-5-(methylthio)pent-1-en-3-one + phosphate | cytosol | 3.1.3.77 | Enoph1 | -
ARD: 1;2-dihydroxy-3-keto-5-methylthiopentene dioxygenase | o2 + 1,2-dihydroxy-5-(methylthio)pent-1-en-3-one → H+ + 2-keto-4-methylthiobutyrate + formate | cytosol | 1.13.11.54 | Adi1 or LOC100754671 | -
UNK2: 2-keto-4-methylthiobutyrate transamination | 2 H+ + l-glutamine + 2-keto-4-methylthiobutyrate → l-glutamate(1-) + l-methionine | cytosol | - | - | -
PTRCOX1: Putrescine:oxygen oxidoreductase (deaminating) | h2o + o2 + putrescine → ammonium + hydrogen peroxide + 4-aminobutanal | cytosol | 1.4.3.10, 1.4.3.22, 1.4.3.6 | LOC100771382 or Aoc3 or Aoc2 or LOC100763954 | -
r0145: L-Arginine, NADPH:Oxygen Oxidoreductase (Nitric-Oxide-Forming) | 2 l-argininium(1+) + 4 o2 + 3 NADPH → 2 l-citrulline + 4 h2o + 3 NADP+ + 2 nitric oxide | cytosol | - | Nos2 or Nos1 or Nos3 | -
SMOX: Spermine oxidase | h2o + o2 + spermine c10h30n4 → hydrogen peroxide + spermidine + beta-aminopropion aldehyde | cytosol | - | Smox | -
RE1234C: Spermidine acetyltransferase | acetyl-coa + spermidine → H+ + CoA + n1-acetylspermidine | cytosol | - | Sat2 or Sat1 | -
DDPGAm: 2-dehydro-3-deoxy-phosphogluconate aldolase, mitochondrial | 4 hydroxy 2 oxoglutarate c5h4o6 ⇌ glyoxylate + pyruvate | mitochondrion | 4.1.3.16, 4.1.3.42 | Hoga1 | -
EHGLAT2m: L-erythro-4-Hydroxyglutamate:2-oxoglutarate aminotransferase 2, mitochondrial | oxaloacetate + l erythro 4 hydroxyglutamate c5h8no5 → l-aspartate(1-) + 4 hydroxy 2 oxoglutarate c5h4o6 | mitochondrion | - | Got2 | -
EHGLATm: L-erythro-4-Hydroxyglutamate:2-oxoglutarate aminotransferase, mitochondrial | 2-oxoglutarate + l erythro 4 hydroxyglutamate c5h8no5 → l-glutamate(1-) + 4 hydroxy 2 oxoglutarate c5h4o6 | mitochondrion | 2.6.1.23 | Got2 | -
HMR_4776: L-Proline, 2-Oxoglutarate:Oxygen Oxidoreductase (4-Hydroxylating) | o2 + 2-oxoglutarate + l-proline → co2 + trans 4 hydroxy l proline c5h9no3 + succinate | cytosol | - | P4ha2 or P4ha1 or P4ha3 | -
r0615: trans-4-Hydroxy-L-proline:NAD+ 5-oxidoreductase Arginine and proline metabolism EC:1.5.1.2 | NAD+ + trans 4 hydroxy l proline c5h9no3 ⇌ 2 H+ + NADH + l 1 pyrroline 3 hydroxy 5 carboxylate c5h6no3 | cytosol | - | Pycr2 or Pycr1 | -
r0617: trans-4-Hydroxy-L-proline:NADP+ 5-oxidoreductase Arginine and proline metabolism EC:1.5.1.2 | NADP+ + trans 4 hydroxy l proline c5h9no3 ⇌ 2 H+ + l 1 pyrroline 3 hydroxy 5 carboxylate c5h6no3 + NADPH | cytosol | - | Pycr2 or Pycr1 | -
HMR_4777: L-Proline, 2-Oxoglutarate:Oxygen Oxidoreductase (4-Hydroxylating) | 2-oxoglutarate + o2 + l-proline → co2 + trans 4 hydroxy l proline c5h9no3 + succinate | mitochondrion | - | P4ha2 or P4ha1 or P4ha3 | -
HPROxm: trans-4-Hydroxy-L-proline:NAD+ 5-oxidoreductase Arginine and proline metabolism EC:1.5.1.2 | NAD+ + trans 4 hydroxy l proline c5h9no3 ⇌ 2 H+ + NADH + l 1 pyrroline 3 hydroxy 5 carboxylate c5h6no3 | mitochondrion | 1.5.1.12, 1.5.1.2 | Pycr1 or Pycr2 | -
HPROym: trans-4-Hydroxy-L-proline:NAD+ 5-oxidoreductase Arginine and proline metabolism EC:1.5.1.2 | trans 4 hydroxy l proline c5h9no3 + NADP+ ⇌ 2 H+ + l 1 pyrroline 3 hydroxy 5 carboxylate c5h6no3 + NADPH | mitochondrion | 1.5.1.12, 1.5.1.2 | Pycr1 or Pycr2 | -
r0686: L-1-Pyrroline-3-hydroxy-5-carboxylate:NADP+ oxidoreductase Arginine and proline metabolism EC:1.5.1.12 | 2 h2o + l 1 pyrroline 3 hydroxy 5 carboxylate c5h6no3 + NADP+ ⇌ H+ + l erythro 4 hydroxyglutamate c5h8no5 + NADPH | mitochondrion | 1.2.1.88 | Aldh4a1 | -
P5CR: pyrroline-5-carboxylate reductase | 2 H+ + 1-pyrroline-5-carboxylate + NADPH → NADP+ + l-proline | cytosol | 1.5.1.2 | Pycr2 or Pycr3 | -
PROD2: Proline dehydrogenase | l-proline + FAD → H+ + 1-pyrroline-5-carboxylate + FADH2 | cytosol | 1.5.-.-, 1.5.99.8 | Prodh2 | -
P5CRm: pyrroline-5-carboxylate reductase (m) | 2 H+ + NADPH + 1-pyrroline-5-carboxylate → l-proline + NADP+ | mitochondrion | 1.5.1.2 | Pycr1 or Pycr2 | -
PROD2m: Proline dehydrogenase (m) | l-proline + FAD → H+ + 1-pyrroline-5-carboxylate + FADH2 | mitochondrion | 1.5.-.-, 1.5.99.8 | Prodh or Prodh2 | -
P5CRxm: pyrroline-5-carboxylate reductase (m) | 2 H+ + NADH + 1-pyrroline-5-carboxylate → NAD+ + l-proline | mitochondrion | 1.5.1.2, 1.5.99.8 | Pycr1 or Pycr2 | -